Folate transport and metabolism - Acetobacter pasteurianus IFO 3283-01
KEGG pathway apt04981
Organism: Acetobacter pasteurianus IFO 3283-01 (Prokaryotes > Bacteria > Alphaproteobacteria > Acetobacter)
Genes are placed on KEGG's reference pathway by orthology. The organism may not use every step.
Class: Organismal Systems > Digestive system

[Genes]
- APA01_02560: 5-formyltetrahydrofolate cyclo-ligase [K01934; EC 6.3.3.2]
- APA01_19360: serine hydroxymethyl transferase [K00600; EC 2.1.2.1]
- APA01_24490: methionine synthase [K00548; EC 2.1.1.13]
